One subsystem of lane122s000540_bin.2.p (franciscozorrilla/soil_auxo), a genome-scale metabolic model of an organism or community that the file does not name: 25 reactions and 9 genes.
The model file names no subsystems; reactions are grouped by the subsystem or pathway that their identifiers have in BiGG, VMH, KEGG or MetaCyc, so a group may be only a fragment of its pathway.

1. L-alanyl-gamma-L-glutamate peptidase, EC 3.4.13.18
   L-alanine-L-glutamate + H2O → L-Alanine + L-Glutamate  (cytosol)
   Genes: NODE_2_length_1045098_cov_75_010510_390

2. Murein D,D-endopeptidase (murein5px4p) (periplasm)
   H2O + Two disacharide linked murein units, pentapeptide crosslinked tetrapeptide (A2pm->D-ala) (middle of chain) → Two linked disacharide pentapeptide and tetrapeptide murein units (uncrosslinked, middle of chain)  (periplasm)
   Genes: NODE_2_length_1045098_cov_75_010510_2

3. Murein D,D-endopeptidase (murein4px4px4p) (periplasm)
   H2O + Three disacharide linked murein units (tetrapeptide crosslinked tetrapeptide (A2pm->D-ala) & tetrapeptide corsslinked tetrapeptide (A2pm->D-ala)) (middle of chain) → Three disacharide linked murein units (tetrapeptide crosslinked tetrapeptide (A2pm->D-ala), one uncrosslinked tetrapaptide) (middle of chain)  (periplasm)
   Genes: NODE_2_length_1045098_cov_75_010510_2

4. Murein lytic transglycosylase (murein4px4p4p) (periplasm)
   Three disacharide linked murein units (tetrapeptide crosslinked tetrapeptide (A2pm->D-ala), one uncrosslinked tetrapaptide) (middle of chain) → N-Acetyl-D-glucosamine(anhydrous)N-Acetylmuramyl-tetrapeptide + Two disacharide linked murein units, tetrapeptide corsslinked tetrapeptide (A2pm->D-ala) (middle of chain)  (periplasm)
   Genes: NODE_1_length_1058893_cov_77_315366_767

5. N-Acetyl-D-glucosamine(anhydrous)N-Acetylmuramyl-tetrapeptide amidase (periplasm)
   N-Acetyl-D-glucosamine(anhydrous)N-Acetylmuramyl-tetrapeptide + H2O → L-alanine-D-glutamate-meso-2,6-diaminoheptanedioate-D-alanine + N-Acetyl-D-glucosamine(anhydrous)N-Acetylmuramic acid  (periplasm)

6. Tetrapeptide (LalaDgluMdapDala) transport via ABC system (periplasm)
   L-alanine-D-glutamate-meso-2,6-diaminoheptanedioate-D-alanine [periplasm] + ATP [cytosol] + H2O [cytosol] → L-alanine-D-glutamate-meso-2,6-diaminoheptanedioate-D-alanine [cytosol] + ADP [cytosol] + H+ [cytosol] + Phosphate [cytosol]
   Genes: (NODE_1_length_1058893_cov_77_315366_611 and NODE_1_length_1058893_cov_77_315366_782) or (NODE_1_length_1058893_cov_77_315366_611 and NODE_1_length_1058893_cov_77_315366_782 and NODE_1_length_1058893_cov_77_315366_869)

7. Tetrapeptide L,D-carboxypeptidase
   L-alanine-D-glutamate-meso-2,6-diaminoheptanedioate-D-alanine + H2O → L-alanine-D-glutamate-meso-2,6-diaminoheptanedioate + D-Alanine  (cytosol)
   Genes: NODE_1_length_1058893_cov_77_315366_614

8. UDP-N-acetylmuramate:L-alanyl-gamma-D-glutamyl-meso-diaminopimelate ligase
   L-alanine-D-glutamate-meso-2,6-diaminoheptanedioate + ATP + UDP-N-acetylmuramate → ADP + H+ + Phosphate + UDP-N-acetylmuramoyl-L-alanyl-D-gamma-glutamyl-meso-2,6-diaminopimelate  (cytosol)

9. UDP-N-acetylmuramate:L-alanyl-gamma-D-glutamyl-meso-diaminopimelate-D-alanine ligase
   L-alanine-D-glutamate-meso-2,6-diaminoheptanedioate-D-alanine + ATP + UDP-N-acetylmuramate → ADP + H+ + Phosphate + UDP-N-acetylmuramoyl-L-alanyl-D-gamma-glutamyl-meso-2,6-diaminopimelate-D-alanine  (cytosol)

10. UDP-N-acetylmuramoyl-L-alanyl-D-gamma-glutamyl-meso-2,6-diaminopimelate-D-alanine L,D-carboxypeptidase
   H2O + UDP-N-acetylmuramoyl-L-alanyl-D-gamma-glutamyl-meso-2,6-diaminopimelate-D-alanine → D-Alanine + UDP-N-acetylmuramoyl-L-alanyl-D-gamma-glutamyl-meso-2,6-diaminopimelate  (cytosol)
   Genes: NODE_1_length_1058893_cov_77_315366_614

11. GlcNAc-anhMurNAc tetrapeptide transport in via proton symport (periplasm)
   N-Acetyl-D-glucosamine(anhydrous)N-Acetylmuramyl-tetrapeptide [periplasm] + H+ [periplasm] → N-Acetyl-D-glucosamine(anhydrous)N-Acetylmuramyl-tetrapeptide [cytosol] + H+ [cytosol]

12. N-Acetyl-D-glucosamine(anhydrous)N-Acetylmuramyl-tetrapeptide L,D-carboxypeptidase
   N-Acetyl-D-glucosamine(anhydrous)N-Acetylmuramyl-tetrapeptide + H2O → D-Alanine + N-Acetyl-D-glucosamine(anhydrous)N-Acetylmuramyl-tripeptide  (cytosol)
   Genes: NODE_1_length_1058893_cov_77_315366_614

13. N-Acetyl-D-glucosamine(anhydrous)N-Acetylmuramyl-tripeptide beta -1,4-N-acetylglucosaminidase
   N-Acetyl-D-glucosamine(anhydrous)N-Acetylmuramyl-tripeptide + H2O → N-Acetyl-D-glucosamine + 1,6-anhydrous-N-Acetylmuramyl-tripeptide  (cytosol)

14. N-acetylglucosamine kinase, EC 2.7.1.59
   N-Acetyl-D-glucosamine + ATP → N-Acetyl-D-glucosamine 6-phosphate + ADP + H+  (cytosol)

15. Anhydrous-N-Acetylmuramyl-tripeptide amidase
   1,6-anhydrous-N-Acetylmuramyl-tripeptide + H2O → L-alanine-D-glutamate-meso-2,6-diaminoheptanedioate + 1,6-anhydrous-N-Acetylmuramate  (cytosol)

16. 1,6-anhydrous-N-Acetylmuramate kinase
   1,6-anhydrous-N-Acetylmuramate + ATP + H2O → N-acetylmuramate 6-phosphate + ADP + H+  (cytosol)

17. N-Acetyl-D-glucosamine(anhydrous)N-Acetylmuramyl-tetrapeptide beta -1,4-N-acetylglucosaminidase
   N-Acetyl-D-glucosamine(anhydrous)N-Acetylmuramyl-tetrapeptide + H2O → N-Acetyl-D-glucosamine + 1,6-anhydrous-N-Acetylmuramyl-tetrapeptide  (cytosol)

18. Anhydrous-N-Acetylmuramyl-tetrapeptide L,D-carboxypeptidase
   1,6-anhydrous-N-Acetylmuramyl-tetrapeptide + H2O → D-Alanine + 1,6-anhydrous-N-Acetylmuramyl-tripeptide  (cytosol)
   Genes: NODE_1_length_1058893_cov_77_315366_614

19. Murein D,D-endopeptidase (murein4px4p) (periplasm)
   H2O + Two disacharide linked murein units, tetrapeptide corsslinked tetrapeptide (A2pm->D-ala) (middle of chain) → Two linked disacharide tetrapeptide murein units (uncrosslinked, middle of chain)  (periplasm)
   Genes: NODE_2_length_1045098_cov_75_010510_2

20. Murein lytic transglycosylase (murein4p4p) (periplasm)
   Two linked disacharide tetrapeptide murein units (uncrosslinked, middle of chain) → 2 N-Acetyl-D-glucosamine(anhydrous)N-Acetylmuramyl-tetrapeptide  (periplasm)
   Genes: NODE_1_length_1058893_cov_77_315366_767

21. Murein L,D-endopeptidase (murein5px3p) (periplasm)
   H2O + Two disacharide linked murein units, pentapeptide corsslinked tripeptide (A2pm->A2pm) (middle of chain) → Two linked disacharide pentapeptide and tripeptide murein units (uncrosslinked, middle of chain)  (periplasm)
   Genes: NODE_1_length_1058893_cov_77_315366_227 or NODE_2_length_1045098_cov_75_010510_968

22. Murein lytic transglycosylase (murein4p3p) (periplasm)
   Two linked disacharide tetrapeptide and tripeptide murein units (uncrosslinked, middle of chain) → N-Acetyl-D-glucosamine(anhydrous)N-Acetylmuramyl-tripeptide + N-Acetyl-D-glucosamine(anhydrous)N-Acetylmuramyl-tetrapeptide  (periplasm)
   Genes: NODE_1_length_1058893_cov_77_315366_767

23. N-Acetyl-D-glucosamine(anhydrous)N-Acetylmuramyl-tripeptide amidase (periplasm)
   N-Acetyl-D-glucosamine(anhydrous)N-Acetylmuramyl-tripeptide + H2O → L-alanine-D-glutamate-meso-2,6-diaminoheptanedioate + N-Acetyl-D-glucosamine(anhydrous)N-Acetylmuramic acid  (periplasm)

24. Tripeptide (LalaDgluMdap) transport via ABC system (periplasm)
   L-alanine-D-glutamate-meso-2,6-diaminoheptanedioate [periplasm] + ATP [cytosol] + H2O [cytosol] → L-alanine-D-glutamate-meso-2,6-diaminoheptanedioate [cytosol] + ADP [cytosol] + H+ [cytosol] + Phosphate [cytosol]
   Genes: NODE_1_length_1058893_cov_77_315366_611 and NODE_1_length_1058893_cov_77_315366_782

25. Murein lytic transglycosylase (murein3p3p) (periplasm)
   Two linked disacharide tripeptide murein units (uncrosslinked, middle of chain) → 2 N-Acetyl-D-glucosamine(anhydrous)N-Acetylmuramyl-tripeptide  (periplasm)
   Genes: NODE_1_length_1058893_cov_77_315366_767

Genes: NODE_1_length_1058893_cov_77_315366_611, NODE_1_length_1058893_cov_77_315366_782, NODE_1_length_1058893_cov_77_315366_614, NODE_1_length_1058893_cov_77_315366_869, NODE_2_length_1045098_cov_75_010510_390, NODE_2_length_1045098_cov_75_010510_2, NODE_1_length_1058893_cov_77_315366_227, NODE_2_length_1045098_cov_75_010510_968, NODE_1_length_1058893_cov_77_315366_767

Subsystem: Murein Recycling